One subsystem of blankName (QuantitativeBiology/ai-hackathon-humangem), a genome-scale metabolic model of Homo sapiens: 18 reactions and 9 genes.

- (2E)-decenoyl-CoA <-> trans-3-decenoyl-CoA in the peroxisome. MAR03323 (EC 5.3.3.8), encoded by HADHA and EHHADH and ECI1 and ECI2.
- FAD + linoleoyl-CoA <-> FADH2 + trans,cis,cis-2,9,12-octadecatrienoyl-CoA in the peroxisome. MAR02804 (EC 1.3.99.13, 1.3.3.6), encoded by ACOX3 or ACOX1. PMID 10407780, 11356167, 8973539.
- H2O + trans,cis,cis-2,9,12-octadecatrienoyl-CoA -> (3S)-3-hydroxylinoleoyl-CoA in the peroxisome. MAR03302 (EC 4.2.1.17), encoded by HADHA and EHHADH and ECI1 and ECI2. PMID 9920399, 10407780, 7923814, 9568246.
- (3S)-3-hydroxylinoleoyl-CoA + NAD+ -> 3-oxolinoleoyl-CoA + H+ + NADH in the peroxisome. MAR03304 (EC 1.1.1.35, 1.1.1.211), encoded by ACAA1 and EHHADH and HSD17B4. PMID 7846063.
- 3-oxolinoleoyl-CoA + CoA -> acetyl-CoA + cis,cis-palmito-7,10-dienoyl-CoA in the peroxisome. MAR03305 (EC 2.3.1.16), encoded by ACAA1 and MYO5B. PMID 10407780, 9920399, 7923814, 9568246.
- cis,cis-palmito-7,10-dienoyl-CoA + FAD <-> FADH2 + trans,cis,cis-2,7,10-hexadecatrienoyl-CoA in the peroxisome. MAR02808 (EC 1.3.99.13, 1.3.3.6), encoded by ACOX3 or ACOX1. PMID 10407780, 11356167, 8973539.
- H2O + trans,cis,cis-2,7,10-hexadecatrienoyl-CoA -> (3S)-3-hydroxy-cis,cis-palmito-7,10-dienoyl-CoA in the peroxisome. MAR03307 (EC 4.2.1.17), encoded by HADHA and EHHADH and ECI1 and ECI2. PMID 9920399, 9568246, 7923814, 10407780, 7775433, 10407780.
- (3S)-3-hydroxy-cis,cis-palmito-7,10-dienoyl-CoA + NAD+ -> 3-oxo-cis,cis-7,10-hexadecadienoyl-CoA + H+ + NADH in the peroxisome. MAR03309 (EC 1.1.1.35, 1.1.1.211), encoded by ACAA1 and EHHADH and HSD17B4. PMID 10407780, 7775433.
- 3-oxo-cis,cis-7,10-hexadecadienoyl-CoA + CoA -> acetyl-CoA + cis,cis-myristo-5,8-dienoyl-CoA in the peroxisome. MAR03310 (EC 2.3.1.16), encoded by ACAA1 and MYO5B. PMID 10407780, 9568246, 7923814, 9920399, 7775433, 10407780.
- cis,cis-myristo-5,8-dienoyl-CoA + FAD <-> FADH2 + trans-2-cis,cis-5,8-tetradecatrienoyl-CoA in the peroxisome. MAR02810 (EC 1.3.99.13, 1.3.3.6), encoded by ACOX3 or ACOX1. PMID 10407780, 11356167, 8973539.
- H2O + trans-2-cis,cis-5,8-tetradecatrienoyl-CoA -> 3(S)-hydroxy-(5Z,8Z)-tetradecadienoyl-CoA in the peroxisome. MAR03312 (EC 4.2.1.17), encoded by HADHA and EHHADH and ECI1 and ECI2. PMID 9920399, 10407780, 7923814, 9568246.
- 3(S)-hydroxy-(5Z,8Z)-tetradecadienoyl-CoA + NAD+ -> 3-oxo-cis,cis-5,8-tetradecadienoyl-CoA + H+ + NADH in the peroxisome. MAR03314 (EC 1.1.1.35, 1.1.1.211), encoded by ACAA1 and EHHADH and HSD17B4. PMID 11451959.
- 3-oxo-cis,cis-5,8-tetradecadienoyl-CoA + CoA -> acetyl-CoA + cis,cis-3,6-dodecadienoyl-CoA in the peroxisome. MAR03315 (EC 2.3.1.16), encoded by ACAA1 and MYO5B. PMID 10407780, 9920399, 7923814, 9568246.
- cis,cis-3,6-dodecadienoyl-CoA -> trans,cis-lauro-2,6-dienoyl-CoA in the peroxisome. cis,cis-3,6-Dodecadienoyl-CoA delta3-cis-delta2-trans-isomerase (EC 5.3.3.8), encoded by HADHA and EHHADH and ECI1 and ECI2. PMID 10407780.
- H2O + trans,cis-lauro-2,6-dienoyl-CoA -> (3S)-3-hydroxydodec-cis-6-enoyl-CoA in the peroxisome. MAR03317 (EC 4.2.1.17), encoded by HADHA and EHHADH and ECI1 and ECI2. PMID 9920399, 10407780, 7923814, 9568246.
- (3S)-3-hydroxydodec-cis-6-enoyl-CoA + NAD+ -> 3-oxolaur-6-cis-enoyl-CoA + H+ + NADH in the peroxisome. MAR03319 (EC 1.1.1.35, 1.1.1.211), encoded by ACAA1 and EHHADH and HSD17B4.
- 3-oxolaur-6-cis-enoyl-CoA + CoA -> 4-cis-decenoyl-CoA + acetyl-CoA in the peroxisome. MAR03320 (EC 2.3.1.16), encoded by ACAA1 and MYO5B. PMID 7923814, 9920399, 10407780, 9568246.
- 4-cis-decenoyl-CoA -> 2-trans-4-cis-decadienoyl-CoA + 2 H+ in the peroxisome. MAR03321 (EC 1.3.3.6), encoded by ACOX3 or ACOX1. PMID 8973539, 10407780, 11356167.

Genes: HADHA, EHHADH, ECI1, ECI2, ACAA1, HSD17B4, MYO5B, ACOX3, ACOX1

Subsystem: Beta oxidation of di-unsaturated fatty acids (n-6) (peroxisomal)